One subsystem of AGORA2 Escherichia coli P0304777 15, a genome-scale metabolic model of Escherichia coli P0304777 15, version 2.01: 4 reactions and 3 genes.

- Dimethylallyl diphosphate + Isopentenyl diphosphate → Geranyl diphosphate + Diphosphate in the cytosol. Dimethylallyltranstransferase (EC 2.5.1.1), encoded by ECP030477715_RS03855 and ECP030477715_RS19270 and unknown genes. Rhea 22411; KEGG R01658; MetaNetX MNXR97512.
- Geranyl diphosphate + Isopentenyl diphosphate → Farnesyl diphosphate + Diphosphate in the cytosol. Geranyltranstransferase (EC 2.5.1.10), encoded by unknown gene and ECP030477715_RS19270 and unknown gene and ECP030477715_RS03855. Rhea 19364; KEGG R02003; MetaNetX MNXR99634.
- Farnesyl diphosphate + Isopentenyl diphosphate → 2-trans,6-trans,10-trans-geranylgeranyl diphosphate(3-) + Diphosphate in the cytosol. Farnesyltranstransferase (EC 2.5.1.29), encoded by ECP030477715_RS19270. MetaNetX MNXR55435.
- Farnesyl diphosphate + Isopentenyl diphosphate → Diphosphate + trans,trans,cis-Geranylgeranyl diphosphate in the cytosol. Farnesyltranstransferase (Trans, Trans, Cis-Geranylgeranyl Diphosphate-Generating) (EC 2.5.1.-), encoded by ECP030477715_RS02640. MetaNetX MNXR99666.

Genes: ECP030477715_RS03855, ECP030477715_RS19270, ECP030477715_RS02640

Subsystem: Cholesterol metabolism